Glycine, serine, alanine, and threonine metabolism in Campylobacter jejuni subsp jejuni LMG 23210
Subsystem of AGORA2 Campylobacter jejuni subsp jejuni LMG 23210, a genome-scale metabolic model of Campylobacter jejuni subsp jejuni LMG 23210, version 2.01. It holds 15 reactions and 20 genes.

reaction | equation | compartment | EC | gene rule | PMID
O3-Acetyl-L-serine acetate-lyase (adding 3,4-dihydroxypyridin-1-yl) | 3,4-Dihydroxypyridine + O-Acetyl-L-serine <-> 3-(3,4-Dihydroxypyridin-1-yl)-L-alanine + Acetate + 2 H+ | cytosol | - | WP_002876298.1 or CJE95_RS02000 or WP_002935332.1 | -
aspartate kinase, irreversible | L-aspartate + ATP -> 4-Phospho-L-aspartate + ADP | cytosol | - | 889237.3.1362.peg | -
aspartate-semialdehyde dehydrogenase | L-Aspartate 4-semialdehyde + NADP+ + phosphate <-> 4-Phospho-L-aspartate + H+ + NADPH | cytosol | 1.2.1.11 | 889237.3.1111_2.peg | -
choline dehydrogenase | Choline + NAD+ -> betaine aldehyde + H+ + NADH | cytosol | 1.1.1.-, 1.1.1.1 | WP_002935053.1 or CJE95_RS01080 | -
glycine cleavage complex | S-Aminomethyldihydrolipoylprotein + 5,6,7,8-Tetrahydrofolate -> Dihydrolipolprotein + 5,10-Methylenetetrahydrofolate + Ammonium | cytosol | 2.1.2.10 | CJE95_RS05150 or WP_002859381.1 | -
Glycine Hydroxymethyltransferase, Reversible | L-serine + 5,6,7,8-Tetrahydrofolate <-> Glycine + H2O + 5,10-Methylenetetrahydrofolate | cytosol | 2.1.2.1 | 889237.3.1707.peg | -
homoserine dehydrogenase (NADH) | L-homoserine + NAD+ <-> L-Aspartate 4-semialdehyde + H+ + NADH | cytosol | 1.1.1.3 | 889237.3.785.peg | -
homoserine dehydrogenase (NADPH) | L-homoserine + NADP+ <-> L-Aspartate 4-semialdehyde + H+ + NADPH | cytosol | 1.1.1.3 | 889237.3.785.peg | -
homoserine kinase | ATP + L-homoserine -> ADP + H+ + O-phosphonato-L-homoserine(2-) | cytosol | 2.7.1.39 | 889237.3.1406_6.peg | -
Threonine Synthase | H2O + O-phosphonato-L-homoserine(2-) -> phosphate + L-threonine | cytosol | 4.2.3.1 | 889237.3.1098.peg | -
L-Threonine Deaminase | L-threonine -> 2-Oxobutanoate + Ammonium | cytosol | 4.3.1.19 | 889237.3.73_1.peg | -
O-carbamoyl-L-serine ammonia-lyase (decarboxylating; pyruvate-forming) | H2O + H+ + O-Carbamoyl-L-serine <-> CO2 + 2 Ammonium + Pyruvate | cytosol | - | WP_002873884.1 | -
3-Phospho-D-glycerateNAD+ 2-oxidoreductase | 3-Phospho-D-glycerate + NAD+ <-> 3-phosphonatooxypyruvate(3-) + H+ + NADH | cytosol | 1.1.1.95 | 889237.3.715.peg | -
Phosphoserine Transaminase | 3-phosphonatooxypyruvate(3-) + L-glutamate -> 2-Oxoglutarate + O-Phospho-L-serine | cytosol | 2.6.1.52 | 889237.3.1011_2.peg | -
Phosphoserine Phosphatase (L-Serine) | H2O + O-Phospho-L-serine -> phosphate + L-serine | cytosol | 3.1.3.3 | 889237.3.1808_4.peg or 889237.3.351_4.peg or 889237.3.968_4.peg | -

Genes: WP_002876298.1, CJE95_RS02000, WP_002935332.1, 889237.3.1111_2.peg, 889237.3.1362.peg, WP_002935053.1, CJE95_RS01080, CJE95_RS05150, WP_002859381.1, 889237.3.1707.peg, 889237.3.785.peg, 889237.3.1406_6.peg, WP_002873884.1, 889237.3.715.peg, 889237.3.1011_2.peg, 889237.3.1808_4.peg, 889237.3.351_4.peg, 889237.3.968_4.peg, 889237.3.73_1.peg, 889237.3.1098.peg